One subsystem of Latilactobacillus_curvatus_ELA214117_testmultiplegenomes (TheMEMOLab/SalmonMicrobialGenomeAtlas_SMGA), a genome-scale metabolic model of Latilactobacillus curvatus: 13 reactions and 9 genes.

- ATP + Dihydropteroate + L-glutamate => ADP + 7,8-Dihydrofolate + H+ + phosphate in the cytosol. dihydrofolate synthase (EC 6.3.2.12, 6.3.2.17), encoded by Latilactobacillus_curvatus_ELA214117__testmultiplegenomes.RAST.CDS.432 and Latilactobacillus_curvatus_ELA214117__testmultiplegenomes.RAST.CDS.432.
- 7,8-Dihydrofolate + NADP+ <=> Folate + NADPH in the cytosol. dihydrofolate reductase, encoded by Latilactobacillus_curvatus_ELA214117__testmultiplegenomes.RAST.CDS.704.
- 7,8-Dihydrofolate + H+ + NADPH <=> NADP+ + 5,6,7,8-Tetrahydrofolate in the cytosol. Dihydrofolate Reductase (EC 1.5.1.3), encoded by Latilactobacillus_curvatus_ELA214117__testmultiplegenomes.RAST.CDS.704.
- ATP + Formate + 5,6,7,8-Tetrahydrofolate => 10-Formyltetrahydrofolate + ADP + phosphate in the cytosol. Formate-Tetrahydrofolate Ligase, encoded by Latilactobacillus_curvatus_ELA214117__testmultiplegenomes.RAST.CDS.758.
- 10-Formyltetrahydrofolate + ATP + 4 L-glutamate => 10-formyltetrahydrofolate-[Glu](5) + ADP + 3 H2O + H+ + phosphate in the cytosol. Folylpolyglutamate Synthetase (10Fthf), encoded by Latilactobacillus_curvatus_ELA214117__testmultiplegenomes.RAST.CDS.432 and Latilactobacillus_curvatus_ELA214117__testmultiplegenomes.RAST.CDS.432.
- H2O + 5,10-Methenyltetrahydrofolate <=> 10-Formyltetrahydrofolate + H+ in the cytosol. Methenyltetrahydrofolate Cyclohydrolase (EC 1.5.1.15, 3.5.4.9), encoded by Latilactobacillus_curvatus_ELA214117__testmultiplegenomes.RAST.CDS.159.
- N2-Formyl-N1-(5-phospho-D-ribosyl)glycinamide + 2 H+ + 5,6,7,8-Tetrahydrofolate <=> N1-(5-Phospho-D-ribosyl)glycinamide + H2O + 5,10-Methenyltetrahydrofolate in the cytosol. rxn03005, encoded by Latilactobacillus_curvatus_ELA214117__testmultiplegenomes.RAST.CDS.171.
- 5-formyltetrahydrofolate(2-) + H+ <=> H2O + 5,10-Methenyltetrahydrofolate in the cytosol. aminomethyltransferase, encoded by Latilactobacillus_curvatus_ELA214117__testmultiplegenomes.RAST.CDS.375.
- 5,10-Methylenetetrahydrofolate + NADP+ <=> 5,10-Methenyltetrahydrofolate + NADPH in the cytosol. Methylenetetrahydrofolate Dehydrogenase (NADP) (EC 1.5.1.5), encoded by Latilactobacillus_curvatus_ELA214117__testmultiplegenomes.RAST.CDS.159.
- 5-formyltetrahydrofolate(2-) + ATP => ADP + 5,10-Methenyltetrahydrofolate + phosphate in the cytosol. 5-Formethyltetrahydrofolate Cyclo-Ligase (EC 6.3.3.2), encoded by Latilactobacillus_curvatus_ELA214117__testmultiplegenomes.RAST.CDS.527.
- 5-Methyltetrahydrofolate + NADP+ <=> 2 H+ + 5,10-Methylenetetrahydrofolate + NADPH in the cytosol. methylenetetrahydrofolate reductase NADPH2, no gene assigned.
- 7,8-dihydroneopterin 3-triphosphate(4-) + H2O => 2,5-Diamino-6-(5-triphosphoryl-3,4-trihydroxy-2-oxopentyl)- amino-4-oxopyrimidine in the cytosol. 2-Amino-4-Hydroxy-6- (Erythro-1, 2, 3-Trihydroxypropyl) Dihydropteridine Triphosphate 7, 8-8, 9-Dihydrolase (EC 3.5.4.16), encoded by Latilactobacillus_curvatus_ELA214117__testmultiplegenomes.RAST.CDS.1388.
- 2,5-Diaminopyrimidine nucleoside triphosphate => 2,5-Diamino-6-(5-triphosphoryl-3,4-trihydroxy-2-oxopentyl)- amino-4-oxopyrimidine in the cytosol. GTP 7, 8-8, 9-Dihydrolase (EC 3.5.4.16), encoded by Latilactobacillus_curvatus_ELA214117__testmultiplegenomes.RAST.CDS.798.

Subsystem: Folate metabolism